Helicobacter pylori 26695 SEED model (ModelSEED/ProjectNotebooks): Proline, 4-hydroxyproline uptake and utilization
Organism: Helicobacter pylori 26695
3 reactions and 1 gene.

1. L-Glutamate 5-semialdehyde:NAD+ oxidoreductase (rxn00183), EC 1.5.1.12
   H2O + NAD + L-Glutamate5-semialdehyde <-> NADH + L-Glutamate + 2 H+  (cytosol)
   Genes: peg.55

2. trans-4-Hydroxy-L-proline:NAD+ oxidoreductase (rxn02359), EC 1.5.1.12
   FAD + trans-4-Hydroxy-L-proline <-> FADH2 + 3-Hydroxy-L-1-pyrroline-5-carboxylate  (cytosol)
   Genes: peg.55

3. Proline dehydrogenase (rxn09188), EC 1.5.99.8
   FAD + L-Proline <-> FADH2 + 1-Pyrroline-5-carboxylate  (cytosol)
   Genes: peg.55